Biosynthesis of type II polyketide products in Rhizobium meliloti (strain 1021)
Subsystem of Path2Models BMID000000141718, a genome-scale metabolic model of Rhizobium meliloti (strain 1021). It holds 1 reaction and 2 genes.
The model assigns no subsystems; reactions are grouped by the KEGG pathway of their KEGG reaction, so a group may be only a fragment of its pathway. Arrows are two-way because the pipeline did not curate directions.

reaction | equation | compartment | EC | gene rule | PMID
FMNH2:NAD+ oxidoreductase | 2 H(+) + NADH(2-) + flavin mononucleotide ⇌ FMNH2 + NAD(+) | intracellular | 1.5.1.-, 1.5.1.29, 1.5.1.39, 1.5.1.41, 1.5.1.42 | SM_b20573 or MetaCyc_GJF6_5883_MONOMER | -